Cardiolipin Biosynthesis CL(16:1(9Z)/16:1(9Z)/20:4(5Z,8Z,11Z,14Z)/18:1(11Z)) (SMP0093036, PW094057)

Organism: Rattus norvegicus
Category: Metabolic

Reactions:
1. NADH + Dihydroxyacetone phosphate + Hydrogen Ion => NAD + Glycerol 3-phosphate; catalysed by Glycerol-3-phosphate dehydrogenase [NAD(+)], cytoplasmic (Gpd1l)
2. Palmitoleyl-CoA + Glycerol 3-phosphate => Coenzyme A + LPA(16:1(9Z)/0:0); catalysed by Glycerol-3-phosphate acyltransferase 2, mitochondrial (Gpat2)
3. LPA(16:1(9Z)/0:0) + Palmitoleyl-CoA => Coenzyme A + PA(16:1(9Z)/16:1(9Z)); catalysed by 1-acylglycerol-3-phosphate O-acyltransferase 1
4. Transport: PA(16:1(9Z)/16:1(9Z)) [Mitochondrial Outer Membrane] => PA(16:1(9Z)/16:1(9Z)) [Mitochondrial Inner Membrane]
5. Cytidine triphosphate + PA(16:1(9Z)/16:1(9Z)) => CDP-DG(16:1(9Z)/16:1(9Z)) + Pyrophosphate; catalysed by Phosphatidate cytidylyltransferase (Cds2); EC 2.7.7.41
6. CDP-DG(16:1(9Z)/16:1(9Z)) + Glycerol 3-phosphate => Cytidine monophosphate + PGP(16:1(9Z)/16:1(9Z)); catalysed by CDP-diacylglycerol--glycerol-3-phosphate 3-phosphatidyltransferase (Pgs1); EC 2.7.8.5
7. PGP(16:1(9Z)/16:1(9Z)) + Water => PG(16:1(9Z)/16:1(9Z)) + Phosphate; catalysed by Phosphatidylglycerophosphatase and protein-tyrosine phosphatase 1 (Ptpmt1)
8. CDP-DG(20:4(5Z,8Z,11Z,14Z)/18:1(11Z)) + PG(16:1(9Z)/16:1(9Z)) => Cytidine monophosphate + CL(16:1(9Z)/16:1(9Z)/20:4(5Z,8Z,11Z,14Z)/18:1(11Z)); catalysed by Cardiolipin synthase (CMP-forming) (Crls1)

Linked pathways:
Glycolysis via Dihydroxyacetone phosphate

Proteins:
Phosphatidate cytidylyltransferase (Cds2, G3V8W2); Phosphatidylglycerophosphatase and protein-tyrosine phosphatase 1 (Ptpmt1, G3V7B6); CDP-diacylglycerol--glycerol-3-phosphate 3-phosphatidyltransferase (Pgs1, D4A5W8); Cardiolipin synthase (CMP-forming) (Crls1, Q5U2V5); Glycerol-3-phosphate dehydrogenase [NAD(+)] (Gpd1l, D3ZAP9); Glycerol-3-phosphate acyltransferase 2, mitochondrial (Gpat2, D3ZI76); 1-acylglycerol-3-phosphate O-acyltransferase 1

Metabolites:
CDP-DG(16:1(9Z)/16:1(9Z)); CDP-DG(20:4(5Z,8Z,11Z,14Z)/18:1(11Z)); CL(16:1(9Z)/16:1(9Z)/20:4(5Z,8Z,11Z,14Z)/18:1(11Z)); Coenzyme A; Cytidine monophosphate; Cytidine triphosphate; Dihydroxyacetone phosphate; Glycerol 3-phosphate; Hydrogen Ion; LPA(16:1(9Z)/0:0); NAD; NADH; PA(16:1(9Z)/16:1(9Z)); PG(16:1(9Z)/16:1(9Z)); PGP(16:1(9Z)/16:1(9Z)); Palmitoleyl-CoA; Phosphate; Pyrophosphate; Water

Description:
Cardiolipin (CL) is an important component of the inner mitochondrial membrane where it constitutes about 20% of the total lipid composition. It is essential for the optimal function of numerous enzymes that are involved in mitochondrial energy metabolism (Wikipedia). Cardiolipin biosynthesis occurs mainly in the mitochondria, but there also exists an alternative synthesis route for CDP-diacylglycerol that takes place in the endoplasmic reticulum. This second route may supplement this pathway. All membrane-localized enzymes are coloured dark green in the image. First, dihydroxyacetone phosphate (or glycerone phosphate) from glycolysis is used by the cytosolic enzyme glycerol-3-phosphate dehydrogenase [NAD(+)] to synthesize sn-glycerol 3-phosphate. Second, the mitochondrial outer membrane enzyme glycerol-3-phosphate acyltransferase esterifies an acyl-group to the sn-1 position of sn-glycerol 3-phosphate to form 1-acyl-sn-glycerol 3-phosphate (lysophosphatidic acid or LPA). Third, the enzyme 1-acyl-sn-glycerol-3-phosphate acyltransferase converts LPA into phosphatidic acid (PA or 1,2-diacyl-sn-glycerol 3-phosphate) by esterifying an acyl-group to the sn-2 position of the glycerol backbone. PA is then transferred to the inner mitochondrial membrane to continue cardiolipin synthesis. Fourth, magnesium-dependent phosphatidate cytidylyltransferase catalyzes the conversion of PA into CDP-diacylglycerol. Fifth, CDP-diacylglycerol--glycerol-3-phosphate 3-phosphatidyltransferase synthesizes phosphatidylglycerophosphate (PGP). Sixth, phosphatidylglycerophosphatase and protein-tyrosine phosphatase dephosphorylates PGP to form phosphatidylglycerol (PG). Last, cardiolipin synthase catalyzes the synthesis of cardiolipin by transferring a phosphatidyl group from a second CDP-diacylglycerol to PG. It requires a divalent metal cation cofactor.